Limonene and pinene degradation in Capnocytophaga canimorsus
Subsystem of 28188.26 (emmamglass/PATHGENN), a genome-scale metabolic model of Capnocytophaga canimorsus. It holds 6 reactions and 3 genes.
The model file names no subsystems; reactions are grouped by the subsystem or pathway that their identifiers have in BiGG, VMH, KEGG or MetaCyc, so a group may be only a fragment of its pathway.
Gene identifiers with a prefix, such as rha:RHA1_ro11046, appear to be sequence matches in KEGG and can belong to other species.

- O2 + (+)-Limonene + NADPH + H+ => Limonene oxide + H2O + NADP in the cytosol. limonene,NADPH:oxygen oxidoreductase (EC 1.14.13.107), encoded by rha:RHA1_ro11046.
- Limonene + NADH + O2 + H+ => (4S)-Limonene-1,2-epoxide + H2O + NAD in the cytosol. (S)-limonene,NADH:oxygen oxidoreductase (EC 1.14.13.107), encoded by rha:RHA1_ro11046.
- NADH + O2 + H+ + (+)-Limonene => H2O + NAD + Limonene oxide in the cytosol. Limonene 1,2-Monooxygenase (EC 1.14.13.107), encoded by rha:RHA1_ro11046.
- NADPH + O2 + H+ + Limonene => H2O + NADP + (4S)-Limonene-1,2-epoxide in the cytosol. (S)-limonene,NADPH:oxygen oxidoreductase (EC 1.14.13.107), encoded by rha:RHA1_ro11046.
- Perillyl alcohol + NAD <=> Perillaldehyde + NADH + H+ in the cytosol. Perillyl-alcohol:NAD+ oxidoreductase (EC 1.1.1.144), encoded by ag:AAC25032.
- (4S,7R)-4-Isopropenyl-7-methyl-2-oxo-oxepanone + H2O => (3S)-6-Hydroxy-3-isopropenyl-heptanoate + H+ in the cytosol. 4-isopropenyl-7-methyloxepan-2-one lactonohydrolase (EC 3.1.1.83), encoded by lmoi:VV02_16325.

Genes: rha:RHA1_ro11046, ag:AAC25032, lmoi:VV02_16325